BiGGr 562_59071: Tyrosine, Tryptophan, and Phenylalanine Metabolism
Organism: Escherichia coli (genome 562.59071)
24 reactions and 24 genes.
The model file names no subsystems; reactions are grouped by the subsystem or pathway that their identifiers have in BiGG, VMH, KEGG or MetaCyc, so a group may be only a fragment of its pathway.

1. 3-deoxy-D-arabino-heptulosonate 7-phosphate synthetase, EC 2.5.1.54
   D-erythrose 4-phosphate(2-) + H2O + phosphonatoenolpyruvate => 7-phospho-2-dehydro-3-deoxy-D-arabino-heptonate + phosphate  (cytosol)
   Genes: OMCLBPEP_01289 or OMCLBPEP_03241 or OMCLBPEP_04315

2. 3-dehydroquinate synthase, EC 4.2.3.4
   7-phospho-2-dehydro-3-deoxy-D-arabino-heptonate => 3-dehydroquinate + phosphate  (cytosol)
   Genes: OMCLBPEP_00356

3. 3-dehydroquinate dehydratase, irreversible, EC 4.2.1.10
   3-dehydroquinate => 3-dehydroshikimate + H2O  (cytosol)
   Genes: OMCLBPEP_04304

4. shikimate dehydrogenase, EC 1.1.1.25, 1.1.1.282
   3-dehydroshikimate + hydron + NADPH(4-) <=> NADP(3-) + shikimate  (cytosol)
   Genes: OMCLBPEP_00445 or OMCLBPEP_04303

5. Quinate dehydrogenase (NADP)
   NADP(3-) + (-)-quinic acid => 3-dehydroquinate + 2 hydron + NADPH(4-)  (cytosol)
   Genes: OMCLBPEP_04303

6. indole-3-glycerol-phosphate synthase, EC 4.1.1.48
   1-(2-carboxylatophenylamino)-1-deoxy-D-ribulose 5-phosphate(3-) + hydron => (1S,2R)-1-C-(indol-3-yl)glycerol 3-phosphate(2-) + CO2 + H2O  (cytosol)
   Genes: OMCLBPEP_03808

7. tryptophan synthase (indoleglycerol phosphate), EC 4.1.2.8, 4.2.1.20
   (1S,2R)-1-C-(indol-3-yl)glycerol 3-phosphate(2-) => glyceraldehyde 3-phosphate(2-) + 3H-indole  (cytosol)
   Genes: OMCLBPEP_03806 and OMCLBPEP_03807

8. Tryptophanase (L-tryptophan), EC 4.1.99.1
   H2O + L-tryptophan zwitterion <=> 3H-indole + ammonium + pyruvate  (cytosol)
   Genes: OMCLBPEP_04920

9. tryptophan synthase (indole), EC 4.2.1.122, 4.2.1.20
   3H-indole + L-serine => H2O + L-tryptophan zwitterion  (cytosol)
   Genes: OMCLBPEP_03806 and OMCLBPEP_03807

10. tryptophan synthase (indoleglycerol phosphate), EC 4.2.1.20
   (1S,2R)-1-C-(indol-3-yl)glycerol 3-phosphate(2-) + L-serine => glyceraldehyde 3-phosphate(2-) + H2O + L-tryptophan zwitterion  (cytosol)
   Genes: OMCLBPEP_03806 and OMCLBPEP_03807

11. prephenate dehydratase, EC 4.2.1.51, 4.2.1.91
   hydron + prephenate(2-) => CO2 + H2O + keto-phenylpyruvate  (cytosol)
   Genes: OMCLBPEP_01291

12. phenylalanine transaminase, EC 2.6.1.1, 2.6.1.5, 2.6.1.57
   2-oxoglutarate(2-) + L-phenylalanine zwitterion <=> L-glutamate(1-) + keto-phenylpyruvate  (cytosol)
   Genes: OMCLBPEP_02111 or OMCLBPEP_03497 or OMCLBPEP_04856

13. tyrosine transaminase, EC 2.6.1.1, 2.6.1.5, 2.6.1.57
   2-oxoglutarate(2-) + L-tyrosine <=> 3-(4-hydroxyphenyl)pyruvate + L-glutamate(1-)  (cytosol)
   Genes: OMCLBPEP_02111 or OMCLBPEP_03497 or OMCLBPEP_04856

14. shikimate kinase, EC 2.7.1.71
   ATP(4-) + shikimate => ADP(3-) + hydron + 3-phosphonatoshikimate(3-)  (cytosol)
   Genes: OMCLBPEP_00355 or OMCLBPEP_02897

15. 3-phosphoshikimate 1-carboxyvinyltransferase, EC 2.5.1.19
   phosphonatoenolpyruvate + 3-phosphonatoshikimate(3-) <=> 5-O-(1-carboxylatovinyl)-3-phosphonatoshikimate + phosphate  (cytosol)
   Genes: OMCLBPEP_03477

16. chorismate synthase, EC 4.2.3.5
   5-O-(1-carboxylatovinyl)-3-phosphonatoshikimate => chorismate(2-) + phosphate  (cytosol)
   Genes: OMCLBPEP_01553

17. anthranilate synthase, EC 4.1.3.27
   chorismate(2-) + L-glutamine => anthranilate + L-glutamate(1-) + hydron + pyruvate  (cytosol)
   Genes: OMCLBPEP_03809 and OMCLBPEP_03810

18. anthranilate phosphoribosyltransferase, EC 2.4.2.18
   anthranilate + 5-O-phosphonato-alpha-D-ribofuranosyl diphosphate(5-) => diphosphate(3-) + N-(5-phosphonato-beta-D-ribosyl)anthranilate  (cytosol)
   Genes: OMCLBPEP_03809

19. phosphoribosylanthranilate isomerase (irreversible), EC 5.3.1.24
   N-(5-phosphonato-beta-D-ribosyl)anthranilate => 1-(2-carboxylatophenylamino)-1-deoxy-D-ribulose 5-phosphate(3-)  (cytosol)
   Genes: OMCLBPEP_03808

20. acetyl-CoA:anthranilate acetyltransferase
   acetyl-CoA(4-) + anthranilate => N-acetylanthranilate + coenzyme A(4-)  (cytosol)
   Genes: OMCLBPEP_04047

21. chorismate mutase, EC 5.4.99.5
   chorismate(2-) => prephenate(2-)  (cytosol)
   Genes: OMCLBPEP_01291 or OMCLBPEP_01290

22. prephenate dehydrogenase, EC 1.3.1.12
   NAD(1-) + prephenate(2-) => 3-(4-hydroxyphenyl)pyruvate + CO2 + NADH(2-)  (cytosol)
   Genes: OMCLBPEP_01290

23. phospho-L-tyrosine phosphatase (periplasmic)
   H2O + O(4)-phosphonatotyrosine(2-) => phosphate + L-tyrosine  (periplasm)
   Genes: OMCLBPEP_02113

24. Quinate dehydrogenase, EC 1.1.1.24, 1.1.1.282
   NAD(1-) + (-)-quinic acid => 3-dehydroquinate + 2 hydron + NADH(2-)  (cytosol)
   Genes: OMCLBPEP_04303